Starch and sucrose metabolism in an organism or community that the file does not name
Subsystem of Bacteroidota (hariszaf/metabolic_toy_model), a genome-scale metabolic model of an organism or community that the file does not name. It holds 10 reactions and 16 genes.
The model file names no subsystems; reactions are grouped by the subsystem or pathway that their identifiers have in BiGG, VMH, KEGG or MetaCyc, so a group may be only a fragment of its pathway.

1. ATP:alpha-D-glucose-1-phosphate adenylyltransferase (rxn00695_c0), EC 2.7.7.27
   ATP + Glucose-1-phosphate -> PPi + ADPglucose  (cytosol)
   Genes: ENSB:y6tws13iyjM9H-y

2. alpha,alpha-Trehalose:orthophosphate beta-D-glucosyltransferase (rxn01966_c0), EC 2.4.1.64
   Phosphate + TRHL <-> D-Glucose + beta-D-Glucose 1-phosphate  (cytosol)
   Genes: ENSB:m1QHoX6HnkVDyrH

3. Maltose:phosphate 1-beta-D-glucosyltransferase (rxn01132_c0), EC 2.4.1.8
   Phosphate + Maltose <-> D-Glucose + beta-D-Glucose 1-phosphate  (cytosol)
   Genes: ENSB:m1QHoX6HnkVDyrH

4. alpha,alpha-Trehalose-6-phosphate phosphoglucohydrolase (rxn00606_c0), EC 3.2.1.122, 3.2.1.93
   H2O + Trehalose 6-phosphate <-> D-Glucose + D-glucose-6-phosphate  (cytosol)
   Genes: ENSB:klYToyWtwuD-Uck

5. Maltodextrin glucosidase (maltotriose) (rxn05746_c0), EC 2.4.1.8, 3.2.1.20
   H2O + Amylotriose <-> D-Glucose + Maltose  (cytosol)
   Genes: ENSB:v6ukVMFkWLpNnEe

6. alpha,alpha-Trehalose glucohydrolase (rxn00007_c0), EC 3.2.1.28
   H2O + TRHL <-> 2 D-Glucose  (cytosol)
   Genes: ENSB:yGzDT8iP7gvukoj

7. maltose glucohydrolase (rxn00022_c0), EC 3.2.1.20
   H2O + Maltose -> 2 D-Glucose  (cytosol)
   Genes: ENSB:v6ukVMFkWLpNnEe or ENSB:tDWVe2LJ6iswD-W

8. beta-D-Glucose 1-phosphate 1,6-phosphomutase (rxn01967_c0), EC 5.4.2.6
   beta-D-Glucose 1-phosphate <-> beta-D-Glucose 6-phosphate  (cytosol)
   Genes: ENSB:An84XaZsNj1ziLo or ENSB:c4VuLPbLIqXQ-z6

9. CTP:alpha-D-glucose-1-phosphate cytidylyltransferase (rxn00702_c0), EC 2.7.7.33
   CTP + Glucose-1-phosphate -> PPi + CDP-glucose  (cytosol)
   Genes: ENSB:g32WXkZX56UeV98

10. cellobiose glucohydrolase (rxn00222_c0), EC 3.2.1.21, 3.2.1.74
   H2O + CELB -> 2 D-Glucose  (cytosol)
   Genes: ENSB:8s0H6Po66U3_qX0 or ENSB:jOKmwWUCfxcP98V or ENSB:N1DXrkUB7txfyjR or ENSB:aFQ_d1DPoHoCStJ or ENSB:OAP-aRNavWtSYkF or ENSB:MUADEbjSxqCZNfW or ENSB:FHOAo5NUrGZEniS